A KEGG organism pathway
Organism: Mycoplasma mycoides subsp. mycoides SC PG1 (Prokaryotes > Bacteria > Mycoplasmatota > Mycoplasma)
Derived from the reference map by orthology, which does not show that the pathway is active here.

## Reactions
  Enzyme N6-(dihydrolipoyl)lysine => Enzyme N6-(lipoyl)lysine. Enzyme N6-(dihydrolipoyl)lysine + NAD+ <=> Enzyme N6-(lipoyl)lysine + NADH + H+ (R07618, EC 1.8.1.4). Catalysed by dihydrolipoyl dehydrogenase: pdhD (MSC_0268), pdhD (MSC_0544).

The pathway described above: Valine, leucine and isoleucine degradation - Mycoplasma mycoides subsp. mycoides SC PG1
KEGG pathway mmy00280
Class: Metabolism > Amino acid metabolism
